One subsystem of blankName (saracardoso/Metabolic_Models), a genome-scale metabolic model of Homo sapiens: 169 reactions and 205 genes (part 1 of 2).

1. MAR01084, EC 2.3.2.2
   H+ + leukotriene C4 => 5-L-gamma-glutamyl + LTD4  (extracellular)
   Genes: GGT5 or GGT1 or GGTLC2 or GGT7 or GGT2P or GGTLC1 or GGT6
   Evidence: PMID 6122208 Closed in the default model.

2. MAR01085, EC 3.4.13.19
   H2O + LTD4 => glycine + leukotriene E4  (extracellular)
   Genes: DPEP1 or DPEP3 or DPEP2
   Evidence: PMID 3563417, 6293969

3. MAR01088, EC 2.3.1.-
   CoA + H+ + N-acetyl-LTE4 <=> acetyl-CoA + leukotriene E4  (cytosol)
   Genes: ZDHHC6 or HHAT or LPCAT2 or NAT14 or SH3GLB1 or ZDHHC8 or PNPLA3 or NAA10 or PORCN or ZDHHC15 or PLA2G15 or ZDHHC2 or YKT6 or NAT9 or NAA40 or LPCAT3 or NAA50 or NAA60 or LPGAT1 or MBOAT7 or PLAAT2 or NAT10 or ZDHHC4 or ESCO1 or MBOAT2 or NAT8 or LIPT1 or LPCAT1 or ZDHHC7 or ZDHHC5 or ZDHHC1 or ZDHHC12 or ZDHHC3 or ZDHHC19 or NAT16 or ZDHHC16 or ESCO2 or MBOAT1 or LCLAT1 or NAA20 or ZDHHC24 or ZDHHC14 or ZDHHC21 or LPCAT4 or ZDHHC13 or ZDHHC22 or MBOAT4 or ZDHHC20 or DGAT2L6 or ZDHHC23 or SATL1 or ZDHHC17 or ZDHHC9 or ZDHHC11 or GLYATL3 or ZDHHC18 or ZDHHC11B or NAA80
   Evidence: PMID 9870464, 9755286, 10833489, 9526099

4. MAR01087
   H+ + leukotriene E4 => 11-trans-LTE4  (cytosol)

5. MAR01091, EC 2.3.1.-
   CoA + H+ + N-acetyl-LTE4 <=> acetyl-CoA + leukotriene E4  (nucleus)
   Genes: ZDHHC6 or HHAT or LPCAT2 or NAT14 or SH3GLB1 or ZDHHC8 or PNPLA3 or NAA10 or PORCN or ZDHHC15 or PLA2G15 or ZDHHC2 or YKT6 or NAT9 or NAA40 or LPCAT3 or NAA50 or NAA60 or LPGAT1 or MBOAT7 or PLAAT2 or NAT10 or ZDHHC4 or ESCO1 or MBOAT2 or NAT8 or LIPT1 or LPCAT1 or ZDHHC7 or ZDHHC5 or ZDHHC1 or ZDHHC12 or ZDHHC3 or ZDHHC19 or NAT16 or ZDHHC16 or ESCO2 or MBOAT1 or LCLAT1 or NAA20 or ZDHHC24 or ZDHHC14 or ZDHHC21 or LPCAT4 or ZDHHC13 or ZDHHC22 or MBOAT4 or ZDHHC20 or DGAT2L6 or ZDHHC23 or SATL1 or ZDHHC17 or ZDHHC9 or ZDHHC11 or GLYATL3 or ZDHHC18 or ZDHHC11B or NAA80
   Evidence: PMID 9870464, 9755286, 10833489, 9526099

6. MAR01093, EC 1.13.11.31, 1.13.11.34
   5,6-epoxytetraene + H2O + NADP+ => H+ + leukotriene A4 + NADPH + O2  (cytosol)
   Genes: ALOX5 or ALOX12
   Evidence: PMID 10224163, 9870464, 11323741 Closed in the default model.

7. MAR01080, EC 3.3.2.6, 3.4.11.6
   H2O + leukotriene A4 => leukotriene B4  (cytosol)
   Genes: LTA4H or RNPEP
   Evidence: PMID 6490615, 2995393

8. MAR01100, EC 1.1.1.184
   leukotriene B4 + NAD+ => 12-keto-LTB4 + H+ + NADH  (cytosol)
   Genes: DHRS4 or CBR1 or CBR3
   Evidence: PMID 9862787, 11368003, 9799565

9. MAR01107, EC 1.14.13.30
   12-keto-LTB4 + H+ + NADPH + O2 => 12-oxo-20-hydroxy-LTB4 + H2O + NADP+  (cytosol)
   Genes: CYP4F11 or CYP4F22 or CYP4F2 or CYP4F8 or CYP4F3
   Evidence: PMID 9799565, 9862787, 11368003

10. MAR01109, EC 1.14.13.30
   12-oxo-20-hydroxy-LTB4 + H+ + NADPH + O2 => 12-oxo-20-dihydroxy-LTB4 + H2O + NADP+  (cytosol)
   Genes: CYP4F11 or CYP4F22 or CYP4F2 or CYP4F8 or CYP4F3
   Evidence: PMID 9799565, 9862787, 11368003

11. MAR01111, EC 1.14.13.30
   12-oxo-20-dihydroxy-LTB4 + H+ + NADPH + O2 => 12-oxo-20-trihydroxy-LTB4 + H2O + NADP+  (cytosol)
   Genes: CYP4F11 or CYP4F22 or CYP4F2 or CYP4F8 or CYP4F3
   Evidence: PMID 9799565, 9862787, 11368003

12. MAR01114
   12-oxo-20-carboxy-LTB4 + H+ + H2O <=> 12-oxo-20-trihydroxy-LTB4  (cytosol)
   Evidence: PMID 9799565, 9862787, 11368003

13. MAR01113
   12,20-dioxo-LTB4 + H2O <=> 12-oxo-20-dihydroxy-LTB4  (cytosol)
   Evidence: PMID 9799565, 9862787, 11368003

14. MAR01119, EC 2.5.1.18
   12-keto-LTB4 + GSH <=> 12-oxo-c-LTB3  (cytosol)
   Genes: MGST1 or GSTO2 or GSTP1 or MGST2 or GSTT2 or GSTZ1 or GSTT2B or GSTM1 or GSTM5 or GSTM3 or MGST3 or PTGES or GSTO1 or HPGDS or GSTM4 or GSTA4 or GSTA3 or GSTA5 or GSTK1 or GSTM2 or GSTA1 or GSTA2
   Evidence: PMID 8244977

15. MAR01123, EC 1.1.1.184
   10,11-dihydro-12R-hydroxy-LTC4 + NADP+ <=> 12-oxo-c-LTB3 + H+ + NADPH  (cytosol)
   Genes: DHRS4 or CBR1 or CBR3
   Evidence: PMID 8244977

16. MAR01228, EC 1.3.1.-
   12-keto-LTB4 + H+ + NADH => 10,11-dihydro-12-oxo-LTB4 + NAD+  (cytosol)
   Genes: PTGR1 or HSD17B12 or TECRL
   Evidence: PMID 9862787, 8244977 Closed in the default model.

17. MAR01231, EC 1.1.1.184
   10,11-dihydro-12-oxo-LTB4 + H+ + NADPH => 10,11-dihydro-LTB4 + NADP+  (cytosol)
   Genes: DHRS4 or CBR1 or CBR3
   Evidence: PMID 9862787, 8244977 Closed in the default model.

18. MAR01234, EC 1.14.13.30
   10,11-dihydro-LTB4 + H+ + NADPH + O2 => 20-OH-10,11-dihydro-LTB4 + H2O + NADP+  (cytosol)
   Genes: CYP4F11 or CYP4F22 or CYP4F2 or CYP4F8 or CYP4F3
   Evidence: PMID 9862787, 8244977 Closed in the default model.

19. MAR01236, EC 1.14.13.30
   20-OH-10,11-dihydro-LTB4 + H+ + NADPH + O2 => 10,11-dihydro-20-dihydroxy-LTB4 + H2O + NADP+  (cytosol)
   Genes: CYP4F11 or CYP4F22 or CYP4F2 or CYP4F8 or CYP4F3
   Evidence: PMID 9862787, 8244977 Closed in the default model.

20. MAR01238, EC 1.14.13.30
   10,11-dihydro-20-dihydroxy-LTB4 + H+ + NADPH + O2 => 10,11-dihydro-20-trihydroxy-LTB4 + H2O + NADP+  (cytosol)
   Genes: CYP4F11 or CYP4F22 or CYP4F2 or CYP4F8 or CYP4F3
   Evidence: PMID 9862787, 8244977 Closed in the default model.

21. MAR01241
   10,11-dihydro-20-trihydroxy-LTB4 => 20-COOH-10,11-dihydro-LTB4 + H+ + H2O  (cytosol) Closed in the default model.

22. MAR01244, EC 1.1.1.184
   20-COOH-10,11-dihydro-LTB4 + NADP+ => 20-COOH-LTB4 + H+ + NADPH  (cytosol)
   Genes: DHRS4 or CBR1 or CBR3
   Evidence: PMID 9862787, 8847485 Closed in the default model.

23. MAR01132, EC 1.2.1.3
   20-COOH-LTB4 + 2 H+ + NADH <=> 20-oxo-LTB4 + H2O + NAD+  (cytosol)
   Genes: ALDH3A2 or ALDH2 or ALDH1B1 or ALDH9A1 or ALDH7A1
   Evidence: PMID 9799565, 9862787, 11368003

24. MAR01129, EC 1.1.1.1
   20-OH-LTB4 + NAD+ <=> 20-oxo-LTB4 + H+ + NADH  (cytosol)
   Genes: ADHFE1 or ADH6 or ADH1A or ADH7 or ADH1B or ADH5 or ADH4 or ADH1C
   Evidence: PMID 9862787, 11368003, 9799565

25. MAR01248, EC 6.2.1.3
   20-COOH-LTB4 + ATP + CoA => 20-CoA-20-oxo-LTB4 + AMP + PPi  (cytosol)
   Genes: ACSL4 or ACSBG1 or ACSL3 or ACSBG2 or SLC27A2 or ACSL1 or ACSL6 or ACSL5 or MEIKIN
   Evidence: PMID 9784915 Closed in the default model.

26. MAR01126, EC 1.14.13.30
   H+ + leukotriene B4 + NADPH + O2 => 20-OH-LTB4 + H2O + NADP+  (cytosol)
   Genes: CYP4F11 or CYP4F22 or CYP4F2 or CYP4F8 or CYP4F3

27. MAR01137, EC 1.14.13.30
   20-OH-LTB4 + H+ + NADPH + O2 => 20-dihydroxy-LTB4 + H2O + NADP+  (cytosol)
   Genes: CYP4F11 or CYP4F22 or CYP4F2 or CYP4F8 or CYP4F3
   Evidence: PMID 9799565, 9862787, 11368003

28. MAR01139, EC 1.14.13.30
   20-dihydroxy-LTB4 + H+ + NADPH + O2 => 20-trihydroxy-LTB4 + H2O + NADP+  (cytosol)
   Genes: CYP4F11 or CYP4F22 or CYP4F2 or CYP4F8 or CYP4F3
   Evidence: PMID 9799565, 9862787, 11368003

29. MAR01081, EC 4.4.1.20
   GSH + leukotriene A4 => leukotriene C4  (cytosol)
   Genes: LTC4S
   Evidence: PMID 8052639, 7937884

30. MAR04796, EC 2.3.2.2
   H2O + leukotriene C4 => glutamate + LTD4  (cytosol)
   Genes: GGT5 or GGT1 or GGTLC2 or GGT7 or GGT2P or GGT6 or GGTLC3
   Evidence: PMID 1968061 Closed in the default model.

31. MAR01092
   H2O + leukotriene A4 => 12-epi-LTB4  (cytosol)

32. MAR01096, EC 1.13.11.31, 1.13.11.34
   H+ + leukotriene A4 + NADPH + O2 => 5,6-epoxytetraene + H2O + NADP+  (nucleus)
   Genes: ALOX5 or ALOX12
   Evidence: PMID 10224163, 9870464, 11323741 Closed in the default model.

33. MAR01098, EC 1.1.1.-
   13,14-dihydro-15-oxo-lipoxin A4 + NADP+ <=> 15-oxo-lipoxin A4 + H+ + NADPH  (cytosol)
   Genes: HSD17B14 or HSD3B7 or DHRS2 or HTATIP2 or RDH10 or MDH1B or RDH12 or CBR4 or CTBP1 or RDH13 or BDH2 or HSD11B1L or SDR9C7 or SDR16C5 or HSD11B2 or SDR42E2 or SDR42E1 or WWOX or AKR1C1 or ADH5 or AKR1B10 or HSD17B11 or AKR1C4 or HSD17B8 or AKR1B15 or RDH14
   Evidence: PMID 10837478

34. MAR01097, EC 1.1.1.141
   15-oxo-lipoxin A4 + H+ + NADH <=> lipoxin A4 + NAD+  (cytosol)
   Genes: HPGD

35. MAR01099, EC 1.1.1.141
   13,14-dihydro-15-oxo-lipoxin A4 + H+ + NADPH <=> 13,14-dihydro-lipoxin A4 + NADP+  (cytosol)
   Genes: HPGD

36. MAR01101, EC 1.1.1.184
   leukotriene B4 + NAD+ => 12-keto-LTB4 + H+ + NADH  (mitochondria)
   Genes: DHRS4 or CBR1 or CBR3
   Evidence: PMID 9862787, 11368003, 9799565

37. MAR01120, EC 2.5.1.18
   12-keto-LTB4 + GSH <=> 12-oxo-c-LTB3  (mitochondria)
   Genes: MGST1 or GSTO2 or GSTP1 or MGST2 or GSTT2 or GSTZ1 or GSTT2B or GSTM1 or GSTM5 or GSTM3 or MGST3 or PTGES or GSTO1 or HPGDS or GSTM4 or GSTA4 or GSTA3 or GSTA5 or GSTK1 or GSTM2 or GSTA1 or GSTA2
   Evidence: PMID 8244977

38. MAR01124, EC 1.1.1.184
   10,11-dihydro-12R-hydroxy-LTC4 + NADP+ <=> 12-oxo-c-LTB3 + H+ + NADPH  (mitochondria)
   Genes: DHRS4 or CBR1 or CBR3
   Evidence: PMID 8244977

39. MAR01229, EC 1.3.1.-
   12-keto-LTB4 + H+ + NADH => 10,11-dihydro-12-oxo-LTB4 + NAD+  (mitochondria)
   Genes: PTGR1 or HSD17B12 or TECRL
   Evidence: PMID 9862787, 8244977 Closed in the default model.

40. MAR01232, EC 1.1.1.184
   10,11-dihydro-12-oxo-LTB4 + H+ + NADPH => 10,11-dihydro-LTB4 + NADP+  (mitochondria)
   Genes: DHRS4 or CBR1 or CBR3
   Evidence: PMID 9862787, 8244977 Closed in the default model.

41. MAR01102, EC 1.1.1.184
   leukotriene B4 + NADP+ => 12-keto-LTB4 + H+ + NADPH  (mitochondria)
   Genes: DHRS4 or CBR1 or CBR3
   Evidence: PMID 7929234, 1326548 Closed in the default model.

42. MAR01103, EC 1.1.1.184
   leukotriene B4 + NAD+ => 12-keto-LTB4 + H+ + NADH  (endoplasmic reticulum)
   Genes: DHRS4 or CBR1 or CBR3
   Evidence: PMID 9862787, 11368003, 9799565

43. MAR01108, EC 1.14.13.30
   12-keto-LTB4 + H+ + NADPH + O2 => 12-oxo-20-hydroxy-LTB4 + H2O + NADP+  (endoplasmic reticulum)
   Genes: CYP4F11 or CYP4F22 or CYP4F2 or CYP4F8 or CYP4F3
   Evidence: PMID 9799565, 9862787, 11368003

44. MAR01110, EC 1.14.13.30
   12-oxo-20-hydroxy-LTB4 + H+ + NADPH + O2 => 12-oxo-20-dihydroxy-LTB4 + H2O + NADP+  (endoplasmic reticulum)
   Genes: CYP4F11 or CYP4F22 or CYP4F2 or CYP4F8 or CYP4F3
   Evidence: PMID 9799565, 9862787, 11368003

45. MAR01112, EC 1.14.13.30
   12-oxo-20-dihydroxy-LTB4 + H+ + NADPH + O2 => 12-oxo-20-trihydroxy-LTB4 + H2O + NADP+  (endoplasmic reticulum)
   Genes: CYP4F11 or CYP4F22 or CYP4F2 or CYP4F8 or CYP4F3
   Evidence: PMID 9799565, 9862787, 11368003

46. MAR01115
   12-oxo-20-carboxy-LTB4 + H+ + H2O <=> 12-oxo-20-trihydroxy-LTB4  (endoplasmic reticulum)
   Evidence: PMID 9799565, 9862787, 11368003

47. MAR01121, EC 2.5.1.18
   12-keto-LTB4 + GSH <=> 12-oxo-c-LTB3  (endoplasmic reticulum)
   Genes: MGST1 or GSTO2 or GSTP1 or MGST2 or GSTT2 or GSTZ1 or GSTT2B or GSTM1 or GSTM5 or GSTM3 or MGST3 or PTGES or GSTO1 or HPGDS or GSTM4 or GSTA4 or GSTA3 or GSTA5 or GSTK1 or GSTM2 or GSTA1 or GSTA2
   Evidence: PMID 8244977

48. MAR01105, EC 1.1.1.184
   leukotriene B4 + NADP+ => 12-keto-LTB4 + H+ + NADPH  (peroxisome)
   Genes: DHRS4 or CBR1 or CBR3
   Evidence: PMID 7929234, 1326548

49. MAR01122, EC 2.5.1.18
   12-keto-LTB4 + GSH <=> 12-oxo-c-LTB3  (peroxisome)
   Genes: MGST1 or GSTO2 or GSTP1 or MGST2 or GSTT2 or GSTZ1 or GSTT2B or GSTM1 or GSTM5 or GSTM3 or MGST3 or PTGES or GSTO1 or HPGDS or GSTM4 or GSTA4 or GSTA3 or GSTA5 or GSTK1 or GSTM2 or GSTA1 or GSTA2
   Evidence: PMID 8244977

50. MAR01125, EC 1.1.1.184
   10,11-dihydro-12R-hydroxy-LTC4 + NADP+ <=> 12-oxo-c-LTB3 + H+ + NADPH  (peroxisome)
   Genes: DHRS4 or CBR1 or CBR3
   Evidence: PMID 8244977

51. MAR01230, EC 1.3.1.-
   12-keto-LTB4 + H+ + NADH => 10,11-dihydro-12-oxo-LTB4 + NAD+  (peroxisome)
   Genes: PTGR1 or HSD17B12 or TECRL
   Evidence: PMID 9862787, 8244977

52. MAR01233, EC 1.1.1.184
   10,11-dihydro-12-oxo-LTB4 + H+ + NADPH => 10,11-dihydro-LTB4 + NADP+  (peroxisome)
   Genes: DHRS4 or CBR1 or CBR3
   Evidence: PMID 9862787, 8244977 Closed in the default model.

53. MAR01282, EC 1.1.1.184
   10,11-dihydro-12-epi-LTB4 + NADP+ <=> 10,11-dihydro-12-oxo-LTB4 + H+ + NADPH  (peroxisome)
   Genes: DHRS4 or CBR1 or CBR3

54. MAR01106, EC 1.1.1.184
   leukotriene B4 + NAD+ => 12-keto-LTB4 + H+ + NADH  (peroxisome)
   Genes: DHRS4 or CBR1 or CBR3
   Evidence: PMID 9862787, 11368003, 9799565 Closed in the default model.

55. MAR01116, EC 1.1.1.184
   12-oxo-10,11-dihydro-20-COOH-LTB4 + NADP+ <=> 12-oxo-20-carboxy-LTB4 + H+ + NADPH  (cytosol)
   Genes: DHRS4 or CBR1 or CBR3
   Evidence: PMID 8244977, 9862787

56. MAR01117, EC 1.1.1.184
   12-oxo-10,11-dihydro-20-COOH-LTB4 + NADP+ <=> 12-oxo-20-carboxy-LTB4 + H+ + NADPH  (endoplasmic reticulum)
   Genes: DHRS4 or CBR1 or CBR3
   Evidence: PMID 8244977, 9862787

57. MAR01127, EC 1.14.13.30
   H+ + leukotriene B4 + NADPH + O2 => 20-OH-LTB4 + H2O + NADP+  (mitochondria)
   Genes: CYP4F11 or CYP4F22 or CYP4F2 or CYP4F8 or CYP4F3

58. MAR01130, EC 1.1.1.1
   20-OH-LTB4 + NAD+ <=> 20-oxo-LTB4 + H+ + NADH  (mitochondria)
   Genes: ADHFE1 or ADH6 or ADH1A or ADH7 or ADH1B or ADH5 or ADH4 or ADH1C
   Evidence: PMID 9862787, 11368003, 9799565

59. MAR01133, EC 1.2.1.3
   20-COOH-LTB4 + 2 H+ + NADH <=> 20-oxo-LTB4 + H2O + NAD+  (mitochondria)
   Genes: ALDH3A2 or ALDH2 or ALDH1B1 or ALDH9A1 or ALDH7A1
   Evidence: PMID 9799565, 9862787, 11368003

60. MAR01128, EC 1.14.13.30
   H+ + leukotriene B4 + NADPH + O2 => 20-OH-LTB4 + H2O + NADP+  (endoplasmic reticulum)
   Genes: CYP4F11 or CYP4F22 or CYP4F2 or CYP4F8 or CYP4F3 Closed in the default model.

61. MAR01131, EC 1.1.1.1
   20-OH-LTB4 + NAD+ => 20-oxo-LTB4 + H+ + NADH  (endoplasmic reticulum)
   Genes: ADHFE1 or ADH6 or ADH1A or ADH7 or ADH1B or ADH5 or ADH4 or ADH1C
   Evidence: PMID 9862787, 11368003, 9799565 Closed in the default model.

62. MAR01138, EC 1.14.13.30
   20-OH-LTB4 + H+ + NADPH + O2 => 20-dihydroxy-LTB4 + H2O + NADP+  (endoplasmic reticulum)
   Genes: CYP4F11 or CYP4F22 or CYP4F2 or CYP4F8 or CYP4F3
   Evidence: PMID 9799565, 9862787, 11368003 Closed in the default model.

63. MAR01136
   20-dihydroxy-LTB4 => 20-oxo-LTB4 + H2O  (endoplasmic reticulum)
   Evidence: PMID 9799565, 9862787, 11368003 Closed in the default model.

64. MAR01140, EC 1.14.13.30
   20-dihydroxy-LTB4 + H+ + NADPH + O2 => 20-trihydroxy-LTB4 + H2O + NADP+  (endoplasmic reticulum)
   Genes: CYP4F11 or CYP4F22 or CYP4F2 or CYP4F8 or CYP4F3
   Evidence: PMID 9799565, 9862787, 11368003 Closed in the default model.

65. MAR01134, EC 1.2.1.3
   20-COOH-LTB4 + 2 H+ + NADH => 20-oxo-LTB4 + H2O + NAD+  (endoplasmic reticulum)
   Genes: ALDH3A2 or ALDH2 or ALDH1B1 or ALDH9A1 or ALDH7A1
   Evidence: PMID 9799565, 9862787, 11368003 Closed in the default model.

66. MAR01142
   20-COOH-LTB4 + H+ + H2O => 20-trihydroxy-LTB4  (endoplasmic reticulum)
   Evidence: PMID 9799565, 9862787, 11368003 Closed in the default model.

67. MAR01146, EC 1.1.1.184
   5-oxo-6-trans-LTB4 + H+ + NADPH <=> 6-trans-LTB4 + NADP+  (cytosol)
   Genes: DHRS4 or CBR1 or CBR3
   Evidence: PMID 9694844

68. MAR01147, EC 1.1.1.184
   5-oxo-6-trans-LTB4 + H+ + NADPH <=> 6-trans-LTB4 + NADP+  (mitochondria)
   Genes: DHRS4 or CBR1 or CBR3
   Evidence: PMID 9694844

69. MAR01148, EC 1.1.1.184
   5-oxo-6-trans-LTB4 + H+ + NADPH <=> 6-trans-LTB4 + NADP+  (peroxisome)
   Genes: DHRS4 or CBR1 or CBR3
   Evidence: PMID 9694844

70. MAR01149
   5-oxo-6-trans-LTB4 + H+ + NADPH <=> 6,7-dihydro-5-oxo-LTB4 + NADP+  (cytosol)
   Genes: CYP3A43 or CYP2D6 or CYP3A5 or CYP2C18 or CYP2E1 or CYP2J2 or CYP19A1 or CYP1B1 or CYP2C9 or CYP2C8 or CYP1A1 or CYP1A2 or CYP4B1 or CYP2U1 or CYP3A4 or CYP3A7 or CYP2S1 or CYP4F11 or CYP4Z1 or CYP4F12 or CYP4X1 or CYP4F8 or CYP2B6 or CYP2F1 or CYP2A13 or CYP2A7 or CYP2A6 or CYP3A7-CYP3A51P

71. MAR01153, EC 1.14.14.1
   6,7-dihydro-5-oxo-LTB4 + H+ + NADPH <=> 6,7-dihydro-LTB4 + NADP+  (cytosol)
   Genes: CYP3A43 or CYP2D6 or CYP3A5 or CYP2C18 or CYP2E1 or CYP2J2 or CYP19A1 or CYP1B1 or CYP2C9 or CYP2C8 or CYP1A1 or CYP1A2 or CYP4B1 or CYP2U1 or CYP3A4 or CYP3A7 or CYP2C19 or CYP2S1 or CYP4F11 or CYP4Z1 or CYP4F12 or CYP4X1 or CYP4F8 or CYP2B6 or CYP2F1 or CYP2A13 or CYP2A7 or CYP2A6 or CYP3A7-CYP3A51P
   Evidence: PMID 9694844

72. MAR01157, EC 6.2.1.3
   5-oxo-12(R)-hydroxy-eicosa-(8E,10E,14Z)-trienoyl-CoA + AMP + PPi <=> 6,7-dihydro-5-oxo-LTB4 + ATP + CoA  (cytosol)
   Genes: ACSL4 or ACSBG1 or ACSL3 or ACSBG2 or SLC27A2 or ACSL1 or ACSL6 or ACSL5 or MEIKIN
   Evidence: PMID 9784915

73. MAR01150
   5-oxo-6-trans-LTB4 + H+ + NADPH <=> 6,7-dihydro-5-oxo-LTB4 + NADP+  (mitochondria)
   Genes: CYP3A43 or CYP2D6 or CYP3A5 or CYP2C18 or CYP2E1 or CYP2J2 or CYP19A1 or CYP1B1 or CYP2C9 or CYP2C8 or CYP1A1 or CYP1A2 or CYP4B1 or CYP2U1 or CYP3A4 or CYP3A7 or CYP2S1 or CYP4F11 or CYP4Z1 or CYP4F12 or CYP4X1 or CYP4F8 or CYP2B6 or CYP2F1 or CYP2A13 or CYP2A7 or CYP2A6 or CYP3A7-CYP3A51P

74. MAR01154, EC 1.14.14.1
   6,7-dihydro-5-oxo-LTB4 + H+ + NADPH <=> 6,7-dihydro-LTB4 + NADP+  (mitochondria)
   Genes: CYP3A43 or CYP2D6 or CYP3A5 or CYP2C18 or CYP2E1 or CYP2J2 or CYP19A1 or CYP1B1 or CYP2C9 or CYP2C8 or CYP1A1 or CYP1A2 or CYP4B1 or CYP2U1 or CYP3A4 or CYP3A7 or CYP2C19 or CYP2S1 or CYP4F11 or CYP4Z1 or CYP4F12 or CYP4X1 or CYP4F8 or CYP2B6 or CYP2F1 or CYP2A13 or CYP2A7 or CYP2A6 or CYP3A7-CYP3A51P
   Evidence: PMID 9694844

75. MAR01158, EC 6.2.1.3
   5-oxo-12(R)-hydroxy-eicosa-(8E,10E,14Z)-trienoyl-CoA + AMP + PPi <=> 6,7-dihydro-5-oxo-LTB4 + ATP + CoA  (mitochondria)
   Genes: ACSL4 or ACSBG1 or ACSL3 or ACSBG2 or SLC27A2 or ACSL1 or ACSL6 or ACSL5 or MEIKIN
   Evidence: PMID 9784915

76. MAR01151
   5-oxo-6-trans-LTB4 + H+ + NADPH <=> 6,7-dihydro-5-oxo-LTB4 + NADP+  (endoplasmic reticulum)
   Genes: CYP3A43 or CYP2D6 or CYP3A5 or CYP2C18 or CYP2E1 or CYP2J2 or CYP19A1 or CYP1B1 or CYP2C9 or CYP2C8 or CYP1A1 or CYP1A2 or CYP4B1 or CYP2U1 or CYP3A4 or CYP3A7 or CYP2S1 or CYP4F11 or CYP4Z1 or CYP4F12 or CYP4X1 or CYP4F8 or CYP2B6 or CYP2F1 or CYP2A13 or CYP2A7 or CYP2A6 or CYP3A7-CYP3A51P

77. MAR01155, EC 1.14.14.1
   6,7-dihydro-5-oxo-LTB4 + H+ + NADPH <=> 6,7-dihydro-LTB4 + NADP+  (endoplasmic reticulum)
   Genes: CYP3A43 or CYP2D6 or CYP3A5 or CYP2C18 or CYP2E1 or CYP2J2 or CYP19A1 or CYP1B1 or CYP2C9 or CYP2C8 or CYP1A1 or CYP1A2 or CYP4B1 or CYP2U1 or CYP3A4 or CYP3A7 or CYP2C19 or CYP2S1 or CYP4F11 or CYP4Z1 or CYP4F12 or CYP4X1 or CYP4F8 or CYP2B6 or CYP2F1 or CYP2A13 or CYP2A7 or CYP2A6 or CYP3A7-CYP3A51P
   Evidence: PMID 9694844

78. MAR01159, EC 6.2.1.3
   5-oxo-12(R)-hydroxy-eicosa-(8E,10E,14Z)-trienoyl-CoA + AMP + PPi <=> 6,7-dihydro-5-oxo-LTB4 + ATP + CoA  (endoplasmic reticulum)
   Genes: ACSL4 or ACSBG1 or ACSL3 or ACSBG2 or SLC27A2 or ACSL1 or ACSL6 or ACSL5 or MEIKIN
   Evidence: PMID 9784915

79. MAR01152
   5-oxo-6-trans-LTB4 + H+ + NADPH <=> 6,7-dihydro-5-oxo-LTB4 + NADP+  (peroxisome)
   Genes: CYP3A43 or CYP2D6 or CYP3A5 or CYP2C18 or CYP2E1 or CYP2J2 or CYP19A1 or CYP1B1 or CYP2C9 or CYP2C8 or CYP1A1 or CYP1A2 or CYP4B1 or CYP2U1 or CYP3A4 or CYP3A7 or CYP2S1 or CYP4F11 or CYP4Z1 or CYP4F12 or CYP4X1 or CYP4F8 or CYP2B6 or CYP2F1 or CYP2A13 or CYP2A7 or CYP2A6 or CYP3A7-CYP3A51P

80. MAR01156, EC 1.14.14.1
   6,7-dihydro-5-oxo-LTB4 + H+ + NADPH <=> 6,7-dihydro-LTB4 + NADP+  (peroxisome)
   Genes: CYP3A43 or CYP2D6 or CYP3A5 or CYP2C18 or CYP2E1 or CYP2J2 or CYP19A1 or CYP1B1 or CYP2C9 or CYP2C8 or CYP1A1 or CYP1A2 or CYP4B1 or CYP2U1 or CYP3A4 or CYP3A7 or CYP2C19 or CYP2S1 or CYP4F11 or CYP4Z1 or CYP4F12 or CYP4X1 or CYP4F8 or CYP2B6 or CYP2F1 or CYP2A13 or CYP2A7 or CYP2A6 or CYP3A7-CYP3A51P
   Evidence: PMID 9694844

81. MAR01160, EC 6.2.1.3
   5-oxo-12(R)-hydroxy-eicosa-(8E,10E,14Z)-trienoyl-CoA + AMP + PPi => 6,7-dihydro-5-oxo-LTB4 + ATP + CoA  (peroxisome)
   Genes: ACSL4 or ACSBG1 or ACSL3 or ACSBG2 or SLC27A2 or ACSL1 or ACSL6 or ACSL5 or MEIKIN
   Evidence: PMID 9784915 Closed in the default model.

82. MAR01161, EC 1.3.3.6
   5-oxo-12(R)-hydroxy-eicosa-(8E,10E,14Z)-trienoyl-CoA + O2 => 5-oxo-12(R)-hydroxy-eicosa-(2E,8E,10E,14Z)-tetraenoyl-CoA + H2O2  (mitochondria)
   Genes: ACOX3 or ACOX1
   Evidence: PMID 7649996

Subsystem: Leukotriene metabolism